Propanoate metabolism in Firmicutes bacterium CAG:534 (metagenomic species pangenome msp_0330)
Subsystem of Gut microbiome atlas model msp_0330, a genome-scale metabolic model of Firmicutes bacterium CAG:534 (metagenomic species pangenome msp_0330). It holds 10 reactions.
The model file names no subsystems; reactions are grouped by the subsystem or pathway that their identifiers have in BiGG, VMH, KEGG or MetaCyc, so a group may be only a fragment of its pathway.

reaction | equation | compartment | EC | gene rule | PMID
(2S,3R)-3-Hydroxybutane-1,2,3-tricarboxylate pyruvate-lyase | Methylisocitrate → Pyruvate + Succinate | cytosol | 4.1.3.30 | - | -
Propinol adenylate:CoA ligase (AMP-forming) | CoA + Propionyladenylate → AMP + Propionyl-CoA | cytosol | 6.2.1.1, 6.2.1.17 | - | -
acetyl-CoA:phosphate acetyltransferase | Phosphate + H+ + Propionyl-CoA ⇌ CoA + Propionyl phosphate | cytosol | 2.3.1.8 | - | -
ATP:acetate phosphotransferase | ADP + Propionyl phosphate → ATP + H+ + Propionate | cytosol | 2.7.2.1, 2.7.2.15 | - | -
1-Aminocyclopropane-1-carboxylate endolyase (deaminating) | H2O + 1-Aminocyclopropane-1-carboxylate → NH3 + 2-Oxobutyrate | cytosol | 3.5.99.7 | - | -
2-Hydroxybutyrate:NAD+ oxidoreductase | NADH + H+ + 2-Oxobutyrate → NAD + 2-Hydroxybutyrate | cytosol | 1.1.1.27 | - | -
Acetyl-CoA:formate C-acetyltransferase | CoA + 2-Oxobutyrate → Formate + Propionyl-CoA | cytosol | 2.3.1.54 | - | -
Glycerone-phosphate phospho-lyase | Glycerone-phosphate → Phosphate + H+ + 2-Oxopropanal | cytosol | 4.2.3.3 | - | -
Propanoate:CoA ligase (AMP-forming) | PPi + Propionyladenylate → ATP + H+ + Propionate | cytosol | 6.2.1.1, 6.2.1.17 | - | -
Propane-1,2-diol:NAD+ oxidoreductase | NADH + H+ + L-Lactaldehyde → NAD + 1,2-Propanediol | cytosol | 1.1.1.77 | - | -